Propanoate metabolism in Ligilactobacillus salivarius
Subsystem of Lactobacillus salivarius strain 866_LSAL (Tjmoutinho/Lactobacillus), a genome-scale metabolic model of Ligilactobacillus salivarius. It holds 8 reactions and 10 genes.
The model file names no subsystems; reactions are grouped by the subsystem or pathway that their identifiers have in BiGG, VMH, KEGG or MetaCyc, so a group may be only a fragment of its pathway.

- Pyruvate + D-methylmalonyl-CoA <-> Oxaloacetate + Propionyl-CoA in the cytosol. (S)-2-Methyl-3-oxopropanoyl-CoA:pyruvate carboxyltransferase (EC 2.1.3.1), encoded by 1624_._27_._peg_._356.
- Pyruvate + Malonyl-CoA <-> Acetyl-CoA + Oxaloacetate in the cytosol. Malonyl-CoA:pyruvate carboxytransferase (EC 2.1.3.1), encoded by 1624_._27_._peg_._356.
- CoA + 2-Oxobutyrate <-> Formate + Propionyl-CoA in the cytosol. propanoyl-CoA:formate C-propanoyltransferase (EC 2.3.1.-, 2.3.1.54), encoded by 1624_._27_._peg_._450.
- Phosphate + Propionyl-CoA <-> CoA + Propionyl phosphate in the cytosol. propanoyl-CoA:phosphate propanoyltransferase (EC 2.3.1.-, 2.3.1.222, 2.3.1.8), encoded by 1624_._27_._peg_._1432.
- ATP + Propionate <-> ADP + Propionyl phosphate in the cytosol. ATP:propanoate phosphotransferase (EC 2.7.2.1, 2.7.2.15), encoded by 1624_._27_._peg_._376 or 1624_._27_._peg_._503.
- NADP + CoA + 3-Oxopropanoate <-> NADPH + H+ + Malonyl-CoA in the cytosol. 3-oxopropanoate:NADP+ oxidoreductase (CoA-malonylating) (EC 1.2.1.-, 1.2.1.18, 1.2.1.75), encoded by 1624_._27_._peg_._1081.
- H2O + D-methylmalonyl-CoA <-> CoA + H+ + Methylmalonate in the cytosol. (S)-Methylmalonyl-CoA hydrolase (EC 3.1.2.17), encoded by 1624_._27_._peg_._139.
- NAD + 2-Hydroxybutyrate <-> NADH + H+ + 2-Oxobutyrate in the cytosol. 2-Hydroxybutyrate:NAD+ oxidoreductase (EC 1.1.1.27), encoded by 1624_._27_._peg_._1059 or 1624_._27_._peg_._229 or 1624_._27_._peg_._849.